De Novo Triacylglycerol Biosynthesis TG(20:2(11Z,14Z)/18:1(9Z)/22:6(4Z,7Z,10Z,13Z,16Z,19Z)) (SMP0034603, PW035505)

Organism: Homo sapiens
Category: Metabolic

Summary:
A triglyceride (TG, triacylglycerol, TAG, or triacylglyceride) is an ester derived from glycerol and three fatty acids. Triglycerides are the main constituents of body fat in humans and other animals, as well as vegetable fat. They are also present in the blood to enable the bidirectional transference of adipose fat and blood glucose from the liver, and are a major component of human skin oils. (Wikipedia) De novo biosynthesis of triglycerides is also known as the phosphatidic acid pathway, and it is mainly associated with the liver and adipose tissue. All membrane-localized enzymes are coloured dark green in the image. First, dihydroxyacetone phosphate (or glycerone phosphate) from glycolysis is used by the cytosolic enzyme glycerol-3-phosphate dehydrogenase [NAD(+)] to synthesize sn-glycerol 3-phosphate. Second, the mitochondrial outer membrane enzyme glycerol-3-phosphate acyltransferase esterifies an acyl-group to the sn-1 position of sn-glycerol 3-phosphate to form 1-acyl-sn-glycerol 3-phosphate (lysophosphatidic acid or LPA). The next three steps are localized to the endoplasmic reticulum membrane. The enzyme 1-acyl-sn-glycerol-3-phosphate acyltransferase converts LPA into phosphatidic acid (1,2-diacyl-sn-glycerol 3-phosphate) by esterifying an acyl-group to the sn-2 position of the glycerol backbone. Next, magnesium-dependent phosphatidate phosphatase catalyzes the conversion of phosphatidic acid into diacylglycerol. Last, the enzyme diacylglycerol O-acyltransferase synthesizes triacylglycerol from diacylglycerol and a fatty acyl-CoA.

Proteins:
Glycerol-3-phosphate acyltransferase 1, mitochondrial (GPAM, Q9HCL2); Glycerol-3-phosphate dehydrogenase [NAD(+)], cytoplasmic (GPD1, P21695); 1-acyl-sn-glycerol-3-phosphate acyltransferase alpha (AGPAT1, Q99943); Diacylglycerol O-acyltransferase 1 (DGAT1, O75907); Phosphatidate phosphatase LPIN1 (LPIN1, Q14693)

Metabolites:
Coenzyme A; DG(20:2(11Z,14Z)/18:1(9Z)/0:0); Dihydroxyacetone phosphate; Docosahexaenoyl-CoA; Eicosadienoyl-CoA; Glycerol 3-phosphate; Hydrogen Ion; LPA(20:2(11Z,14Z)/0:0); NAD; NADH; Oleoyl-CoA; PA(20:2(11Z,14Z)/18:1(9Z)); Phosphate; TG(20:2(11Z,14Z)/18:1(9Z)/22:6(4Z,7Z,10Z,13Z,16Z,19Z)); Water

Steps:
1. NADH + Dihydroxyacetone phosphate + Hydrogen Ion => NAD + Glycerol 3-phosphate; catalysed by Glycerol-3-phosphate dehydrogenase [NAD(+)], cytoplasmic (GPD1)
2. Eicosadienoyl-CoA + Glycerol 3-phosphate => Coenzyme A + LPA(20:2(11Z,14Z)/0:0); catalysed by Glycerol-3-phosphate acyltransferase 1, mitochondrial (GPAM)
3. Oleoyl-CoA + LPA(20:2(11Z,14Z)/0:0) => Coenzyme A + PA(20:2(11Z,14Z)/18:1(9Z)); catalysed by 1-acyl-sn-glycerol-3-phosphate acyltransferase alpha (AGPAT1)
4. Water + PA(20:2(11Z,14Z)/18:1(9Z)) => DG(20:2(11Z,14Z)/18:1(9Z)/0:0) + Phosphate; catalysed by Phosphatidate phosphatase LPIN1 (LPIN1)
5. Docosahexaenoyl-CoA + DG(20:2(11Z,14Z)/18:1(9Z)/0:0) => Coenzyme A + TG(20:2(11Z,14Z)/18:1(9Z)/22:6(4Z,7Z,10Z,13Z,16Z,19Z)); catalysed by Diacylglycerol O-acyltransferase 1 (DGAT1)

Linked pathways:
Glycolysis via Dihydroxyacetone phosphate

References:
PMID 18238778, PMID 21873652, PMID 16214399, PMID 8944226, PMID 24549054, PMID 7772607, PMID 14702039, PMID 17974005